One subsystem of Gut microbiome atlas model msp_0195, a genome-scale metabolic model of Desulfovibrio piger (metagenomic species pangenome msp_0195): 24 reactions.
The model file names no subsystems; reactions are grouped by the subsystem or pathway that their identifiers have in BiGG, VMH, KEGG or MetaCyc, so a group may be only a fragment of its pathway.

- H2O + Chitobiose -> 2 N-Acetyl-D-glucosamine in the cytosol. Hexosaminidase (EC 3.2.1.52), no gene assigned.
- UDP-L-arabinose <-> UDP-xylose in the cytosol. UDP-L-arabinose 4-epimerase (EC 5.1.3.5), no gene assigned.
- D-Glucosamine1-phosphate <-> D-Glucosamine phosphate in the cytosol. D-Glucosamine 1-phosphate 1,6-phosphomutase (EC 5.4.2.10, 5.4.2.2), no gene assigned.
- H2O + D-Glucosamine phosphate <-> NH3 + D-fructose-6-phosphate in the cytosol. D-Glucosamine-6-phosphate ketol-isomerase(deaminating) (EC 3.5.99.6), no gene assigned.
- N-Acetyl-D-glucosamine 6-phosphate <-> N-Acetylmannosamine 6-phosphate in the cytosol. N-Acetyl-D-glucosamine 6-phosphate 2-epimerase (EC 5.1.3.9), no gene assigned.
- H2O + Phosphoenolpyruvate + N-Acetylmannosamine 6-phosphate -> Phosphate + H+ + N-Acetylneuraminate 9-phosphate in the cytosol. N-Acetylneuraminate 9-phosphate pyruvate-lyase (EC 2.5.1.56, 2.5.1.57), no gene assigned.
- CDP-glucose -> H2O + CDP-4-dehydro-6-deoxy-D-glucose in the cytosol. CDPglucose 4,6-hydro-lyase (EC 4.2.1.45), no gene assigned.
- NADH + H+ + CDP-4-dehydro-6-deoxy-D-glucose -> H2O + NAD + CDP-4-dehydro-3,6-dideoxy-D-glucose in the cytosol. CDP-4-dehydro-3,6-dideoxy-D-glucose:NAD+ 3-oxydoreductase (EC 1.17.1.1), no gene assigned.
- NADPH + H+ + CDP-4-dehydro-6-deoxy-D-glucose -> H2O + NADP + CDP-4-dehydro-3,6-dideoxy-D-glucose in the cytosol. CDP-4-dehydro-3,6-dideoxy-D-glucose:NADP+ 3-oxydoreductase (EC 1.17.1.1), no gene assigned.
- CTP + NeuNGc -> PPi + CMP-NeuNGc in the cytosol. CTP:N-acylneuraminate cytidylyltransferase (EC 2.7.7.43), no gene assigned.
- Acetyl-CoA + D-Glucosamine1-phosphate -> CoA + H+ + N-Acetyl-D-glucosamine1-phosphate in the cytosol. Acetyl-CoA:D-glucosamine-1-phosphate N-acetyltransferase (EC 2.3.1.157, 2.3.1.4), no gene assigned.
- UTP + N-Acetyl-D-glucosamine1-phosphate <-> PPi + UDP-N-acetylglucosamine in the cytosol. UTP:N-acetyl-alpha-D-glucosamine-1-phosphate uridylyltransferase (EC 2.7.7.23), no gene assigned.
- UDP-N-acetylglucosamine <-> UDP-N-acetyl-D-galactosamine in the cytosol. UDP-N-acetyl-D-glucosamine 4-epimerase (EC 5.1.3.7), no gene assigned.
- H2O + 2 NAD + UDP-N-acetyl-D-galactosamine -> 2 NADH + 3 H+ + UDP-N-acetyl-D-galactosaminuronic acid in the cytosol. rxn04703 (EC 1.1.1.-), no gene assigned.
- UDP-N-acetylglucosamine <-> UDP-N-acetyl-D-mannosamine in the cytosol. UDP-N-acetyl-D-glucosamine 2-epimerase (EC 5.1.3.14), no gene assigned.
- H2O + UDP-N-acetyl-D-mannosamine -> UDP + N-Acetyl-D-mannosamine in the cytosol. rxn01953 (EC 3.1.4.-, 5.1.3.14), no gene assigned.
- H2O + Phosphoenolpyruvate + N-Acetyl-D-mannosamine -> Phosphate + H+ + Neu5Ac in the cytosol. N-Acetylneuraminate pyruvate-lyase (pyruvate-phosphorylating) (EC 2.5.1.56, 4.1.3.19), no gene assigned.
- CTP + Neu5Ac -> PPi + CMP-N-acetylneuraminate in the cytosol. CTP:N-acylneuraminate cytidylyltransferase (EC 2.7.7.43), no gene assigned.
- Neu5Ac <-> Pyruvate + N-Acetyl-D-mannosamine in the cytosol. N-Acetylneuraminate pyruvate-lyase (EC 4.1.3.3), no gene assigned.
- UDP-N-acetylglucosamine + Phosphoenolpyruvate <-> Phosphate + H+ + UDP-N-acetylglucosamine enolpyruvate in the cytosol. Phosphoenolpyruvate:UDP-N-acetyl-D-glucosamine (EC 2.5.1.7), no gene assigned.
- NADH + H+ + UDP-N-acetylglucosamine enolpyruvate -> NAD + UDP-MurNAc in the cytosol. UDP-N-acetylmuramate:NADP+ oxidoreductase (EC 1.1.1.158), no gene assigned.
- NADPH + H+ + UDP-N-acetylglucosamine enolpyruvate -> NADP + UDP-MurNAc in the cytosol. UDP-N-acetylmuramate:NADP+ oxidoreductase (EC 1.1.1.158), no gene assigned.
- 2-Oxoglutarate + UDP-L-Ara4N -> L-Glutamate + UDP-L-Ara4O in the cytosol. rxn07474 (EC 2.6.1.-), no gene assigned.
- N-Acetylmuramate + Protein N-pros-phosphohistidine <-> Protein histidine + MurNAc 6-phosphate in the cytosol. Protein-N(pai)-phosphohistidine:sugar N(pai)-phosphotransferase (EC 2.7.1.69), no gene assigned.

Subsystem: Amino sugar and nucleotide sugar metabolism